One subsystem of EMBL GEMs Brochothrix thermosphacta DSM 20171 FSL F6 1036, a genome-scale metabolic model of Brochothrix thermosphacta DSM 20171 FSL F6 1036: 9 reactions and 11 genes.
The model file names no subsystems; reactions are grouped by the subsystem or pathway that their identifiers have in BiGG, VMH, KEGG or MetaCyc, so a group may be only a fragment of its pathway.

reaction | equation | compartment | EC | gene rule | PMID
Acetate kinase | Acetate + ATP <-> Acetyl phosphate + ADP | cytosol | 2.7.2.15 | WP_029090567.1 | -
Phosphotransacetylase | Acetyl-CoA + Phosphate <-> Acetyl phosphate + CoA | cytosol | 2.3.1.8 | pta | -
Aldose reductase (acetol) | Acetol + H+ + NADPH -> (S)-Propane-1,2-diol + NADP+ | cytosol | - | BFC19_RS05270 | -
Pyruvate formate lyase | CoA + Pyruvate -> Acetyl-CoA + Formate | cytosol | 2.3.1.54 | WP_051535995.1 | -
Acetaldehyde dehydrogenase (acetylating) | Acetaldehyde + CoA + NAD+ <-> Acetyl-CoA + H+ + NADH | cytosol | 1.2.1.10 | WP_051457170.1 or WP_051457377.1 or WP_080712983.1 | -
Acetaldehyde dehydrogenase | Acetyl-CoA + 2 H+ + 2 NADH -> CoA + Ethanol + 2 NAD+ | cytosol | - | WP_051457377.1 | -
Alcohol dehydrogenase (ethanol) | Ethanol + NAD+ <-> Acetaldehyde + H+ + NADH | cytosol | 1.1.1.71 | WP_029091399.1 or WP_029092038.1 or adhP or WP_051457377.1 | -
Alcohol dehydrogenase  reverse rxn  acetaldehyde   ethanol | Acetaldehyde + H+ + NADH -> Ethanol + NAD+ | cytosol | 1.1.1.71 | WP_029091399.1 or adhP or WP_051457377.1 | -
Pyruvate Oxidase (2) | H+ + H2O + 1.5 O2 + Phosphate + Pyruvate -> Acetyl phosphate + CO2 + 2 Hydrogen peroxide | cytosol | - | WP_029091383.1 | -

Subsystem: Pyruvate metabolism